SRR9221948.asm1 (Gibbons-Lab/2021_microbiome_course_data): Fatty Acid Degradation
Organism: an organism or community that the file does not name
6 reactions and 9 genes.
The model file names no subsystems; reactions are grouped by the subsystem or pathway that their identifiers have in BiGG, VMH, KEGG or MetaCyc, so a group may be only a fragment of its pathway.

1. Acyl-CoA dehydrogenase (butanoyl-CoA), EC 1.3.1.44, 1.3.1.9, 1.3.99.2
   Crotonoyl-CoA + H+ + NADH → Butanoyl-CoA + NAD+  (cytosol)
   Genes: k141_28_102

2. Acyl-CoA dehydrogenase (hexanoyl-CoA), EC 1.3.1.44
   H+ + Trans-Hex-2-enoyl-CoA + NADH ⇌ Hexanoyl-CoA (n-C6:0CoA) + NAD+  (cytosol)
   Genes: k141_28_102

3. Acyl-CoA dehydrogenase (octanoyl-CoA), EC 1.3.99.3
   NAD+ + Octanoyl-CoA (n-C8:0CoA) ⇌ H+ + NADH + Trans-Oct-2-enoyl-CoA  (cytosol)
   Genes: k141_28_102

4. Fatty acid  CoA ligase  tetradecanoate
   ATP + CoA + Tetradecanoate (n-C14:0) → AMP + Diphosphate + Tetradecanoyl-CoA (n-C14:0CoA)  (cytosol)
   Genes: k141_105_10 or k141_131_34 or k141_135_19 or k141_141_33 or k141_61_166 or k141_61_183 or k141_89_29

5. Acyl-CoA dehydrogenase (tetradecanoyl-CoA), EC 1.3.99.3
   NAD+ + Tetradecanoyl-CoA (n-C14:0CoA) ⇌ H+ + NADH + Trans-Tetradec-2-enoyl-CoA  (cytosol)
   Genes: k141_28_102

6. HBCH
   (S)-3-Hydroxybutanoyl-CoA + 4 H+ → Crotonyl-CoA + H2O  (cytosol)
   Genes: k141_54_50